One subsystem of KBase model GCF_000007145.1, a genome-scale metabolic model of Xanthomonas campestris pv. campestris str. ATCC 33913: 3 reactions and 7 genes.
The model file names no subsystems; reactions are grouped by the subsystem or pathway that their identifiers have in BiGG, VMH, KEGG or MetaCyc, so a group may be only a fragment of its pathway.

1. ammonium-hydroxide:NADP+ oxidoreductase, EC 1.6.6.-, 1.7.1.15, 1.7.1.4
   3 NADH + 5 H+ + Nitrite => 2 H2O + 3 NAD + NH3  (cytosol)
   Genes: XCC2007 and XCC2008 and XCC2009

2. carbonate hydro-lyase (carbon-dioxide-forming), EC 4.2.1.1
   H+ + H2CO3 <=> H2O + CO2  (cytosol)
   Genes: XCC1556 and XCC3991 and XCC1530 and XCC1419
   KEGG R00132

3. Nitrite reductase (NAD(P)H), EC 1.7.1.4
   3 NADPH + 5 H+ + Nitrite => 2 H2O + 3 NADP + NH3  (cytosol)
   Genes: XCC2007 or XCC2008

Genes: XCC2007, XCC2008, XCC2009, XCC1556, XCC3991, XCC1530, XCC1419

Subsystem: Nitrogen metabolism